Fatty acid elongation in Lactobacillus sp. UMNPBX11
Subsystem of Lactobacillus sp. UMNPBX11 (Tjmoutinho/Lactobacillus), a genome-scale metabolic model of Lactobacillus sp. UMNPBX11. It holds 6 reactions and 1 gene.
The model file names no subsystems; reactions are grouped by the subsystem or pathway that their identifiers have in BiGG, VMH, KEGG or MetaCyc, so a group may be only a fragment of its pathway.

1. Hexanoyl-CoA:acetyl-CoA C-acyltransferase (rxn03248_c), EC 2.3.1.16
   Acetyl-CoA + Hexanoyl-CoA ⇌ CoA + 3-Oxooctanoyl-CoA  (cytosol)
   Genes: 2042036_._3_._peg_._1842

2. Octanoyl-CoA:acetyl-CoA C-acyltransferase (rxn02680_c), EC 2.3.1.16
   Acetyl-CoA + Octanoyl-CoA ⇌ CoA + 3-Oxodecanoyl-CoA  (cytosol)
   Genes: 2042036_._3_._peg_._1842

3. myristoyl-CoA:acetylCoA C-myristoyltransferase (rxn02804_c), EC 2.3.1.155, 2.3.1.16
   Acetyl-CoA + Myristoyl-CoA ⇌ CoA + 3-Oxopalmitoyl-CoA  (cytosol)
   Genes: 2042036_._3_._peg_._1842

4. Decanoyl-CoA:acetyl-CoA C-acyltransferase (rxn03243_c), EC 2.3.1.16
   Acetyl-CoA + Decanoyl-CoA ⇌ CoA + 3-Oxododecanoyl-CoA  (cytosol)
   Genes: 2042036_._3_._peg_._1842

5. butanoyl-CoA:acetyl-CoA C-butanoyltransferase (rxn00874_c), EC 2.3.1.16, 2.3.1.9
   Acetyl-CoA + Butyryl-CoA ⇌ CoA + 3-Oxohexanoyl-CoA  (cytosol)
   Genes: 2042036_._3_._peg_._1842 or 2042036_._3_._peg_._1842

6. Lauroyl-CoA:acetyl-CoA C-acyltransferase (rxn06510_c), EC 2.3.1.16
   Acetyl-CoA + Lauroyl-CoA ⇌ CoA + 3-Oxotetradecanoyl-CoA  (cytosol)
   Genes: 2042036_._3_._peg_._1842